One subsystem of Lactobacillus salivarius strain SGL 03 (Tjmoutinho/Lactobacillus), a genome-scale metabolic model of Ligilactobacillus salivarius: 93 reactions and 59 genes.
The model file names no subsystems; reactions are grouped by the subsystem or pathway that their identifiers have in BiGG, VMH, KEGG or MetaCyc, so a group may be only a fragment of its pathway.

- 2 H+ [cytosol] + H2 [cytosol] + Ubiquinone-8 [cytosol] → 2 H+ [extracellular] + Ubiquinol-8 [cytosol]. hydrogenase (ubiquinone-8: 2 protons) (EC 1.18.99.1), encoded by 1624__SBML_DOTrSBML_DOT__peg_._879.
- H2O [cytosol] + ATP [cytosol] + L-methionine R-oxide [extracellular] → ADP [cytosol] + Phosphate [cytosol] + H+ [cytosol] + L-methionine R-oxide [cytosol]. L-methionine R-oxide transport via ABC system, encoded by (1624__SBML_DOTrSBML_DOT__peg_._1716 or 1624__SBML_DOTrSBML_DOT__peg_._1728) and (1624__SBML_DOTrSBML_DOT__peg_._1718 or 1624__SBML_DOTrSBML_DOT__peg_._1727).
- H2O [cytosol] + ATP [cytosol] + Pb [cytosol] → ADP [cytosol] + Phosphate [cytosol] + H+ [cytosol] + Pb [extracellular]. Lead (Pb+2) ABC transporter, encoded by 1624__SBML_DOTrSBML_DOT__peg_._1752 or 1624__SBML_DOTrSBML_DOT__peg_._487.
- Glycine [extracellular] + H+ [extracellular] ⇌ Glycine [cytosol] + H+ [cytosol]. glycine transport in/out via proton symport (EC 2.A.3.1.-), encoded by 1624__SBML_DOTrSBML_DOT__peg_._1534.
- H2O [cytosol] + ATP [cytosol] + L-alanylglycine [extracellular] → ADP [cytosol] + Phosphate [cytosol] + H+ [cytosol] + L-alanylglycine [cytosol]. oligopeptide-transporting ATPase (EC 3.6.3.23, 3.A.1.5.-), encoded by 1624__SBML_DOTrSBML_DOT__peg_._535 or 1624__SBML_DOTrSBML_DOT__peg_._537 or 1624__SBML_DOTrSBML_DOT__peg_._536 or (1624__SBML_DOTrSBML_DOT__peg_._539 or 1624__SBML_DOTrSBML_DOT__peg_._552 or 1624__SBML_DOTrSBML_DOT__peg_._85).
- H2O [cytosol] + ATP [cytosol] + ala-L-Thr-L [extracellular] → ADP [cytosol] + Phosphate [cytosol] + H+ [cytosol] + ala-L-Thr-L [cytosol]. Dipeptide transport via ABC system (ala-thr) (EC 3.A.1.5.-), encoded by 1624__SBML_DOTrSBML_DOT__peg_._535 or 1624__SBML_DOTrSBML_DOT__peg_._537 or 1624__SBML_DOTrSBML_DOT__peg_._536 or (1624__SBML_DOTrSBML_DOT__peg_._539 or 1624__SBML_DOTrSBML_DOT__peg_._552 or 1624__SBML_DOTrSBML_DOT__peg_._85).
- H2O [cytosol] + ATP [cytosol] + ala-L-glu-L [extracellular] → ADP [cytosol] + Phosphate [cytosol] + H+ [cytosol] + ala-L-glu-L [cytosol]. Dipeptide transport via ABC system (ala-glu) (EC 3.A.1.5.-), encoded by 1624__SBML_DOTrSBML_DOT__peg_._535 or 1624__SBML_DOTrSBML_DOT__peg_._537 or 1624__SBML_DOTrSBML_DOT__peg_._536 or (1624__SBML_DOTrSBML_DOT__peg_._539 or 1624__SBML_DOTrSBML_DOT__peg_._552 or 1624__SBML_DOTrSBML_DOT__peg_._85).
- Phosphoenolpyruvate [cytosol] + Salicin [extracellular] ⇌ Pyruvate [cytosol] + Salicin-6P [cytosol]. salicin transport via PEP:Pyr PTS, encoded by 1624__SBML_DOTrSBML_DOT__peg_._1586 and 1624__SBML_DOTrSBML_DOT__peg_._180 and 1624__SBML_DOTrSBML_DOT__peg_._180 and 1624__SBML_DOTrSBML_DOT__peg_._180.
- Phosphoenolpyruvate [cytosol] + GLUM [extracellular] ⇌ Pyruvate [cytosol] + D-Glucosamine phosphate [cytosol]. D-glucosamine transport via PEP:Pyr PTS, encoded by 1624__SBML_DOTrSBML_DOT__peg_._1586.
- Phosphoenolpyruvate [cytosol] + D-Fructose [extracellular] ⇌ Pyruvate [cytosol] + D-fructose-1-phosphate [cytosol]. D-fructose transport via PEP:Pyr PTS, encoded by 1624__SBML_DOTrSBML_DOT__peg_._1586 and 1624__SBML_DOTrSBML_DOT__peg_._1748 and 1624__SBML_DOTrSBML_DOT__peg_._1748 and 1624__SBML_DOTrSBML_DOT__peg_._1748.
- Phosphoenolpyruvate [cytosol] + D-Mannitol [extracellular] ⇌ Pyruvate [cytosol] + D-mannitol-1-phosphate [cytosol]. mannitol transport via PEP:Pyr PTS, encoded by 1624__SBML_DOTrSBML_DOT__peg_._1586 and 1624__SBML_DOTrSBML_DOT__peg_._457 and 1624__SBML_DOTrSBML_DOT__peg_._458 and 1624__SBML_DOTrSBML_DOT__peg_._458.
- Phosphoenolpyruvate [cytosol] + Maltose [extracellular] ⇌ Pyruvate [cytosol] + maltose-6-phosphate [cytosol]. maltose transport via PEP:Pyr PTS, encoded by 1624__SBML_DOTrSBML_DOT__peg_._1586.
- Phosphoenolpyruvate [cytosol] + Sucrose [extracellular] ⇌ Pyruvate [cytosol] + 6-Phosphosucrose [cytosol]. sucrose transport via PEP:Pyr PTS, encoded by 1624__SBML_DOTrSBML_DOT__peg_._1586 and 1624__SBML_DOTrSBML_DOT__peg_._1659 and 1624__SBML_DOTrSBML_DOT__peg_._1659.
- Phosphoenolpyruvate [cytosol] + Dulcose [extracellular] ⇌ Pyruvate [cytosol] + Galactitol 1-phosphate [cytosol]. Galactitol transport via PEP:Pyr PTS, encoded by 1624__SBML_DOTrSBML_DOT__peg_._1151 and 1624__SBML_DOTrSBML_DOT__peg_._1586.
- Phosphoenolpyruvate [cytosol] + N-Acetyl-D-glucosamine [extracellular] ⇌ Pyruvate [cytosol] + N-Acetyl-D-glucosamine 6-phosphate [cytosol]. N-Acetyl-D-glucosamine transport via PEP:Pyr PTS, encoded by 1624__SBML_DOTrSBML_DOT__peg_._1586.
- Phosphoenolpyruvate [cytosol] + Ursin [extracellular] ⇌ Pyruvate [cytosol] + Arbutin-6P [cytosol]. arbutin transport via PEP:Pyr PTS, encoded by 1624__SBML_DOTrSBML_DOT__peg_._1586 and 1624__SBML_DOTrSBML_DOT__peg_._180 and 1624__SBML_DOTrSBML_DOT__peg_._180 and 1624__SBML_DOTrSBML_DOT__peg_._180.
- Phosphoenolpyruvate [cytosol] + Sorbitol [extracellular] ⇌ Pyruvate [cytosol] + Sorbitol 6-phosphate [cytosol]. D-sorbitol transport via PEP:Pyr PTS, encoded by (1624__SBML_DOTrSBML_DOT__peg_._761 or 1624__SBML_DOTrSBML_DOT__peg_._92) and 1624__SBML_DOTrSBML_DOT__peg_._1586 and 1624__SBML_DOTrSBML_DOT__peg_._94.
- Phosphoenolpyruvate [cytosol] + D-Mannose [extracellular] ⇌ Pyruvate [cytosol] + D-mannose-6-phosphate [cytosol]. D-mannose transport via PEP:Pyr PTS, encoded by (1624__SBML_DOTrSBML_DOT__peg_._1214 or 1624__SBML_DOTrSBML_DOT__peg_._1683) or ((1624__SBML_DOTrSBML_DOT__peg_._1215 or 1624__SBML_DOTrSBML_DOT__peg_._1682) and (1624__SBML_DOTrSBML_DOT__peg_._1216 or 1624__SBML_DOTrSBML_DOT__peg_._1681) and (1624__SBML_DOTrSBML_DOT__peg_._1216 or 1624__SBML_DOTrSBML_DOT__peg_._1681) and 1624__SBML_DOTrSBML_DOT__peg_._1586).
- D-Glucose [extracellular] + Phosphoenolpyruvate [cytosol] ⇌ Pyruvate [cytosol] + D-glucose-6-phosphate [cytosol]. D-glucose transport via PEP:Pyr PTS, encoded by 1624__SBML_DOTrSBML_DOT__peg_._1586.
- Phosphoenolpyruvate [cytosol] + TRHL [extracellular] ⇌ Pyruvate [cytosol] + Trehalose 6-phosphate [cytosol]. trehalose transport via PEP:Pyr PTS, encoded by 1624__SBML_DOTrSBML_DOT__peg_._1586 and 1624__SBML_DOTrSBML_DOT__peg_._350 and 1624__SBML_DOTrSBML_DOT__peg_._350.
- Phosphoenolpyruvate [cytosol] + CELB [extracellular] ⇌ Pyruvate [cytosol] + cellobiose 6-phoshate [cytosol]. cellobiose transport via PEP:Pyr PTS, encoded by 1624__SBML_DOTrSBML_DOT__peg_._962.
- H2O [cytosol] + ATP [cytosol] + Cd2+ [cytosol] → ADP [cytosol] + Phosphate [cytosol] + H+ [cytosol] + Cd2+ [extracellular]. Cadmium-translocating P-type ATPase (EC 3.6.3.3, 3.6.3.46, 3.A.3.-.-), encoded by 1624__SBML_DOTrSBML_DOT__peg_._1752 or 1624__SBML_DOTrSBML_DOT__peg_._487.
- H2O [cytosol] → H2O [extracellular]. H2Ot5, no gene assigned.
- L-Glutamate [extracellular] + Na+ [extracellular] ⇌ L-Glutamate [cytosol] + Na+ [cytosol]. Na+/glutamate symport, encoded by 1624__SBML_DOTrSBML_DOT__peg_._764.
- H+ [extracellular] + Glycerol-3-phosphate [extracellular] ⇌ H+ [cytosol] + Glycerol-3-phosphate [cytosol]. glycerol-3-phosphate transport in via proton symport, encoded by 1624__SBML_DOTrSBML_DOT__peg_._1970.
- H2O [cytosol] + ATP [cytosol] + Cys-Gly [extracellular] → ADP [cytosol] + Phosphate [cytosol] + H+ [cytosol] + Cys-Gly [cytosol]. oligopeptide-transporting ATPase (EC 3.6.3.23, 3.A.1.5.-), encoded by 1624__SBML_DOTrSBML_DOT__peg_._535 or 1624__SBML_DOTrSBML_DOT__peg_._537 or 1624__SBML_DOTrSBML_DOT__peg_._536 or (1624__SBML_DOTrSBML_DOT__peg_._539 or 1624__SBML_DOTrSBML_DOT__peg_._552 or 1624__SBML_DOTrSBML_DOT__peg_._85).
- NH3 [extracellular] ⇌ NH3 [cytosol]. Ammonia transport via diffusion, encoded by 1624__SBML_DOTrSBML_DOT__peg_._1823.
- H2O [cytosol] + ATP [cytosol] + Gly-Met [extracellular] → ADP [cytosol] + Phosphate [cytosol] + H+ [cytosol] + Gly-Met [cytosol]. oligopeptide-transporting ATPase (EC 3.6.3.23, 3.A.1.5.-), encoded by 1624__SBML_DOTrSBML_DOT__peg_._535 or 1624__SBML_DOTrSBML_DOT__peg_._537 or 1624__SBML_DOTrSBML_DOT__peg_._536 or (1624__SBML_DOTrSBML_DOT__peg_._539 or 1624__SBML_DOTrSBML_DOT__peg_._552 or 1624__SBML_DOTrSBML_DOT__peg_._85).
- H2O [cytosol] + ATP [cytosol] + Phosphate [extracellular] ⇌ ADP [cytosol] + 2 Phosphate [cytosol] + H+ [cytosol]. phosphate-transporting ATPase (EC 3.6.3.27, 3.A.1.7.-, 7.3.2.1), encoded by (1624__SBML_DOTrSBML_DOT__peg_._1569 or 1624__SBML_DOTrSBML_DOT__peg_._1570) and 1624__SBML_DOTrSBML_DOT__peg_._1571 and 1624__SBML_DOTrSBML_DOT__peg_._1572 and 1624__SBML_DOTrSBML_DOT__peg_._1573.
- H2O [cytosol] + ATP [cytosol] + L-Methionine [extracellular] → ADP [cytosol] + Phosphate [cytosol] + L-Methionine [cytosol] + H+ [cytosol]. nonpolar-amino-acid-transporting ATPase (EC 3.6.3.22), encoded by (1624__SBML_DOTrSBML_DOT__peg_._1716 or 1624__SBML_DOTrSBML_DOT__peg_._1728) and (1624__SBML_DOTrSBML_DOT__peg_._1718 or 1624__SBML_DOTrSBML_DOT__peg_._1727).
- 0.5 O2 [cytosol] + 2.5 H+ [cytosol] + Ubiquinol-8 [cytosol] → H2O [cytosol] + 2.5 H+ [extracellular] + Ubiquinone-8 [cytosol]. cytochrome oxidase bo3 (ubiquinol-8: 2.5 protons), encoded by 1624__SBML_DOTrSBML_DOT__peg_._879 and 1624__SBML_DOTrSBML_DOT__peg_._880.
- H2O [cytosol] + ATP [cytosol] + Zn2+ [extracellular] → ADP [cytosol] + Phosphate [cytosol] + Zn2+ [cytosol] + H+ [cytosol]. zinc transport via ABC system (EC 3.A.1.15.-, 7.2.2.s), encoded by 1624__SBML_DOTrSBML_DOT__peg_._425.
- H2O [cytosol] + ATP [cytosol] + ala-L-asp-L [extracellular] → ADP [cytosol] + Phosphate [cytosol] + H+ [cytosol] + ala-L-asp-L [cytosol]. oligopeptide-transporting ATPase (EC 3.6.3.23, 3.A.1.5.-), encoded by 1624__SBML_DOTrSBML_DOT__peg_._535 or 1624__SBML_DOTrSBML_DOT__peg_._537 or 1624__SBML_DOTrSBML_DOT__peg_._536 or (1624__SBML_DOTrSBML_DOT__peg_._539 or 1624__SBML_DOTrSBML_DOT__peg_._552 or 1624__SBML_DOTrSBML_DOT__peg_._85).
- NADH [cytosol] + 3.8 H+ [cytosol] + 2-Demethylmenaquinone 8 [cytosol] ⇌ NAD [cytosol] + 2.8 H+ [extracellular] + 2-Demethylmenaquinol 8 [cytosol]. NADH dehydrogenase (demethylmenaquinone-8 & 2.8 protons) (EC 1.6.5.3), encoded by 1624__SBML_DOTrSBML_DOT__peg_._473.
- H2O [cytosol] + ATP [cytosol] + Gly-Phe [extracellular] → ADP [cytosol] + Phosphate [cytosol] + H+ [cytosol] + Gly-Phe [cytosol]. Gly-Phe ABC transporters (EC 3.A.1.5.-), encoded by 1624__SBML_DOTrSBML_DOT__peg_._535 or 1624__SBML_DOTrSBML_DOT__peg_._537 or 1624__SBML_DOTrSBML_DOT__peg_._536 or (1624__SBML_DOTrSBML_DOT__peg_._539 or 1624__SBML_DOTrSBML_DOT__peg_._552 or 1624__SBML_DOTrSBML_DOT__peg_._85).
- H+ [extracellular] + D-Serine [extracellular] ⇌ H+ [cytosol] + D-Serine [cytosol]. D-serine transport via proton symport (EC 2.A.3.1.-), encoded by 1624__SBML_DOTrSBML_DOT__peg_._1534.
- L-Serine [extracellular] + H+ [extracellular] ⇌ L-Serine [cytosol] + H+ [cytosol]. SERt2 (EC 2.A.42.-.-), encoded by 1624__SBML_DOTrSBML_DOT__peg_._1534.
- H2O [cytosol] + ATP [cytosol] + D-Methionine [extracellular] → ADP [cytosol] + Phosphate [cytosol] + H+ [cytosol] + D-Methionine [cytosol]. D-methionine transport via ABC system (EC 7.4.2.j), encoded by (1624__SBML_DOTrSBML_DOT__peg_._1716 or 1624__SBML_DOTrSBML_DOT__peg_._1728) and (1624__SBML_DOTrSBML_DOT__peg_._1718 or 1624__SBML_DOTrSBML_DOT__peg_._1727).
- H2O [cytosol] + ATP [cytosol] + Gly-Cys [extracellular] → ADP [cytosol] + Phosphate [cytosol] + H+ [cytosol] + Gly-Cys [cytosol]. Gly-Cys ABC transporters (EC 3.A.1.5.-), encoded by 1624__SBML_DOTrSBML_DOT__peg_._535 or 1624__SBML_DOTrSBML_DOT__peg_._537 or 1624__SBML_DOTrSBML_DOT__peg_._536 or (1624__SBML_DOTrSBML_DOT__peg_._539 or 1624__SBML_DOTrSBML_DOT__peg_._552 or 1624__SBML_DOTrSBML_DOT__peg_._85).
- H+ [extracellular] + XAN [extracellular] ⇌ H+ [cytosol] + XAN [cytosol]. Xanthine ion-coupled transport (EC 2.A.40.-.-), encoded by 1624__SBML_DOTrSBML_DOT__peg_._1939.
- NADH [cytosol] + 4.5 H+ [cytosol] + Ubiquinone-8 [cytosol] ⇌ NAD [cytosol] + 3.5 H+ [extracellular] + Ubiquinol-8 [cytosol]. NADH dehydrogenase (ubiquinone-8 & 3.5 protons) (EC 1.6.5.3), encoded by 1624__SBML_DOTrSBML_DOT__peg_._473.
- H2O [cytosol] + ATP [cytosol] + Gly-Gln [extracellular] → ADP [cytosol] + Phosphate [cytosol] + H+ [cytosol] + Gly-Gln [cytosol]. oligopeptide-transporting ATPase (EC 3.6.3.23, 3.A.1.5.-), encoded by 1624__SBML_DOTrSBML_DOT__peg_._535 or 1624__SBML_DOTrSBML_DOT__peg_._537 or 1624__SBML_DOTrSBML_DOT__peg_._536 or (1624__SBML_DOTrSBML_DOT__peg_._539 or 1624__SBML_DOTrSBML_DOT__peg_._552 or 1624__SBML_DOTrSBML_DOT__peg_._85).
- H+ [extracellular] + Riboflavin [extracellular] ⇌ H+ [cytosol] + Riboflavin [cytosol]. riboflavin transport in via proton symport, encoded by 1624__SBML_DOTrSBML_DOT__peg_._948.
- H+ [extracellular] + D-Alanine [extracellular] ⇌ H+ [cytosol] + D-Alanine [cytosol]. D-alanine transport via proton symport (EC 2.A.3.1.-), encoded by 1624__SBML_DOTrSBML_DOT__peg_._1534 or 1624__SBML_DOTrSBML_DOT__peg_._1534.
- L-Malate [extracellular] + Na+ [extracellular] ⇌ L-Malate [cytosol] + Na+ [cytosol]. Na+/malate symporter, encoded by 1624__SBML_DOTrSBML_DOT__peg_._1891.
- H+ [extracellular] + L-Malate [extracellular] ⇌ H+ [cytosol] + L-Malate [cytosol]. Maltose permease MAL31 (EC 2.A.56.-.-), encoded by 1624__SBML_DOTrSBML_DOT__peg_._1891.
- L-Lysine [extracellular] + H+ [extracellular] ⇌ L-Lysine [cytosol] + H+ [cytosol]. L-lysine reversible transport via proton symport, encoded by 1624__SBML_DOTrSBML_DOT__peg_._1771.
- H2O [cytosol] + ATP [cytosol] + Gly-Tyr [extracellular] → ADP [cytosol] + Phosphate [cytosol] + H+ [cytosol] + Gly-Tyr [cytosol]. Gly-Try ABC transporters (EC 3.A.1.5.-), encoded by 1624__SBML_DOTrSBML_DOT__peg_._535 or 1624__SBML_DOTrSBML_DOT__peg_._537 or 1624__SBML_DOTrSBML_DOT__peg_._536 or (1624__SBML_DOTrSBML_DOT__peg_._539 or 1624__SBML_DOTrSBML_DOT__peg_._552 or 1624__SBML_DOTrSBML_DOT__peg_._85).
- H2O [cytosol] + ATP [cytosol] + fe3 [extracellular] → ADP [cytosol] + Phosphate [cytosol] + H+ [cytosol] + fe3 [cytosol]. ATP phosphohydrolase (ferric-ion-transporting) (EC 3.6.3.30, 7.2.2.e), no gene assigned.
- H+ [cytosol] + Na+ [extracellular] ⇌ H+ [extracellular] + Na+ [cytosol]. Proton sodium antiport, encoded by 1624__SBML_DOTrSBML_DOT__peg_._372 or 1624__SBML_DOTrSBML_DOT__peg_._476 or (1624__SBML_DOTrSBML_DOT__peg_._476 and 1624__SBML_DOTrSBML_DOT__peg_._954).
- Mn2+ [extracellular] + H+ [extracellular] → Mn2+ [cytosol] + H+ [cytosol]. manganese transport in via proton symport (EC 2.A.55.-.-), encoded by 1624__SBML_DOTrSBML_DOT__peg_._968.
- Co2+ [cytosol] ⇌ Co2+ [extracellular]. cobalt transport in/out via permease (no H+), encoded by 1624__SBML_DOTrSBML_DOT__peg_._1082.
- H2O [cytosol] + ATP [cytosol] + L-Methionine S-oxide [extracellular] → ADP [cytosol] + Phosphate [cytosol] + H+ [cytosol] + L-Methionine S-oxide [cytosol]. L-methionine S-oxide transport via ABC system, encoded by (1624__SBML_DOTrSBML_DOT__peg_._1716 or 1624__SBML_DOTrSBML_DOT__peg_._1728) and (1624__SBML_DOTrSBML_DOT__peg_._1718 or 1624__SBML_DOTrSBML_DOT__peg_._1727).
- Cl- [cytosol] ⇌ Cl- [extracellular]. chlorideion transport out via diffusion, encoded by 1624__SBML_DOTrSBML_DOT__peg_._86.
- 2-Oxoglutarate [extracellular] + H+ [extracellular] ⇌ 2-Oxoglutarate [cytosol] + H+ [cytosol]. Transport of a-ketoglutarate, extracellular (EC 2.A.1.6.-), encoded by 1624__SBML_DOTrSBML_DOT__peg_._1891.
- H2O [cytosol] + ATP [cytosol] + Hg2+ [cytosol] → ADP [cytosol] + Phosphate [cytosol] + H+ [cytosol] + Hg2+ [extracellular]. Mercury (Hg+2) ABC transporter, encoded by 1624__SBML_DOTrSBML_DOT__peg_._1752 or 1624__SBML_DOTrSBML_DOT__peg_._487.
- H2O [cytosol] + ATP [cytosol] + Ala-Leu [extracellular] → ADP [cytosol] + Phosphate [cytosol] + H+ [cytosol] + Ala-Leu [cytosol]. oligopeptide-transporting ATPase (EC 3.6.3.23, 3.A.1.5.-), encoded by 1624__SBML_DOTrSBML_DOT__peg_._535 or 1624__SBML_DOTrSBML_DOT__peg_._537 or 1624__SBML_DOTrSBML_DOT__peg_._536 or (1624__SBML_DOTrSBML_DOT__peg_._539 or 1624__SBML_DOTrSBML_DOT__peg_._552 or 1624__SBML_DOTrSBML_DOT__peg_._85).
- H2O [cytosol] + ATP [cytosol] + gly-asp-L [extracellular] → ADP [cytosol] + Phosphate [cytosol] + H+ [cytosol] + gly-asp-L [cytosol]. oligopeptide-transporting ATPase (EC 3.6.3.23), encoded by 1624__SBML_DOTrSBML_DOT__peg_._535 or 1624__SBML_DOTrSBML_DOT__peg_._537 or 1624__SBML_DOTrSBML_DOT__peg_._536 or (1624__SBML_DOTrSBML_DOT__peg_._539 or 1624__SBML_DOTrSBML_DOT__peg_._552 or 1624__SBML_DOTrSBML_DOT__peg_._85).
- H+ [extracellular] + HYXN [extracellular] ⇌ H+ [cytosol] + HYXN [cytosol]. Hypoxanthine ion-coupled transport, encoded by 1624__SBML_DOTrSBML_DOT__peg_._1620.
- H2O [cytosol] + ATP [cytosol] + gly-pro-L [extracellular] → ADP [cytosol] + Phosphate [cytosol] + H+ [cytosol] + gly-pro-L [cytosol]. Dipeptide transport via ABC system (gly-pro-L) (EC 3.A.1.5.-), encoded by 1624__SBML_DOTrSBML_DOT__peg_._535 or 1624__SBML_DOTrSBML_DOT__peg_._537 or 1624__SBML_DOTrSBML_DOT__peg_._536 or (1624__SBML_DOTrSBML_DOT__peg_._539 or 1624__SBML_DOTrSBML_DOT__peg_._552 or 1624__SBML_DOTrSBML_DOT__peg_._85).
- H2O [cytosol] + ATP [cytosol] + Gly-Leu [extracellular] → ADP [cytosol] + Phosphate [cytosol] + H+ [cytosol] + Gly-Leu [cytosol]. Gly-Leu ABC transporters (EC 3.A.1.5.-), encoded by 1624__SBML_DOTrSBML_DOT__peg_._535 or 1624__SBML_DOTrSBML_DOT__peg_._537 or 1624__SBML_DOTrSBML_DOT__peg_._536 or (1624__SBML_DOTrSBML_DOT__peg_._539 or 1624__SBML_DOTrSBML_DOT__peg_._552 or 1624__SBML_DOTrSBML_DOT__peg_._85).
- H2O [cytosol] + ATP [cytosol] + BIOT [extracellular] → ADP [cytosol] + Phosphate [cytosol] + H+ [cytosol] + BIOT [cytosol]. Biotin ABC transporter, encoded by 1624__SBML_DOTrSBML_DOT__peg_._1667.
- O2 [extracellular] ⇌ O2 [cytosol]. O2 transport via diffusion, no gene assigned.
- H2O [cytosol] + ATP [cytosol] + gly-glu-L [extracellular] → ADP [cytosol] + Phosphate [cytosol] + H+ [cytosol] + gly-glu-L [cytosol]. Dipeptide transport via ABC system (gly-glu), encoded by 1624__SBML_DOTrSBML_DOT__peg_._535 or 1624__SBML_DOTrSBML_DOT__peg_._537 or 1624__SBML_DOTrSBML_DOT__peg_._536 or (1624__SBML_DOTrSBML_DOT__peg_._539 or 1624__SBML_DOTrSBML_DOT__peg_._552 or 1624__SBML_DOTrSBML_DOT__peg_._85).
- H2O [cytosol] + ATP [cytosol] + Ala-Gln [extracellular] → ADP [cytosol] + Phosphate [cytosol] + H+ [cytosol] + Ala-Gln [cytosol]. oligopeptide-transporting ATPase (EC 3.6.3.23, 3.A.1.5.-), encoded by 1624__SBML_DOTrSBML_DOT__peg_._535 or 1624__SBML_DOTrSBML_DOT__peg_._537 or 1624__SBML_DOTrSBML_DOT__peg_._536 or (1624__SBML_DOTrSBML_DOT__peg_._539 or 1624__SBML_DOTrSBML_DOT__peg_._552 or 1624__SBML_DOTrSBML_DOT__peg_._85).
- H+ [extracellular] + Uracil [extracellular] ⇌ H+ [cytosol] + Uracil [cytosol]. Uracil permease (EC 2.A.40.-.-), encoded by 1624__SBML_DOTrSBML_DOT__peg_._1112.
- H2O [cytosol] + ATP [cytosol] + met-L-ala-L [extracellular] → ADP [cytosol] + Phosphate [cytosol] + H+ [cytosol] + met-L-ala-L [cytosol]. Dipeptide transport via ABC system (met-ala) (EC 3.A.1.5.-), encoded by 1624__SBML_DOTrSBML_DOT__peg_._535 or 1624__SBML_DOTrSBML_DOT__peg_._537 or 1624__SBML_DOTrSBML_DOT__peg_._536 or (1624__SBML_DOTrSBML_DOT__peg_._539 or 1624__SBML_DOTrSBML_DOT__peg_._552 or 1624__SBML_DOTrSBML_DOT__peg_._85).
- H2O [cytosol] + ATP [cytosol] + gly-asn-L [extracellular] → ADP [cytosol] + Phosphate [cytosol] + H+ [cytosol] + gly-asn-L [cytosol]. Dipeptide transport via ABC system (gly-asn) (EC 3.A.1.5.-), encoded by 1624__SBML_DOTrSBML_DOT__peg_._535 or 1624__SBML_DOTrSBML_DOT__peg_._537 or 1624__SBML_DOTrSBML_DOT__peg_._536 or (1624__SBML_DOTrSBML_DOT__peg_._539 or 1624__SBML_DOTrSBML_DOT__peg_._552 or 1624__SBML_DOTrSBML_DOT__peg_._85).
- K+ [extracellular] ⇌ K+ [cytosol]. Potassium uptake (EC 1.A.1.-.-), encoded by 1624__SBML_DOTrSBML_DOT__peg_._1507.
- H2O [cytosol] + ATP [cytosol] + Ala-His [extracellular] → ADP [cytosol] + Phosphate [cytosol] + H+ [cytosol] + Ala-His [cytosol]. oligopeptide-transporting ATPase (EC 3.6.3.23, 3.A.1.5.-), encoded by 1624__SBML_DOTrSBML_DOT__peg_._535 or 1624__SBML_DOTrSBML_DOT__peg_._537 or 1624__SBML_DOTrSBML_DOT__peg_._536 or (1624__SBML_DOTrSBML_DOT__peg_._539 or 1624__SBML_DOTrSBML_DOT__peg_._552 or 1624__SBML_DOTrSBML_DOT__peg_._85).
- CO2 [extracellular] ⇌ CO2 [cytosol]. CO2 transporter via diffusion, no gene assigned.
- H+ [extracellular] + L-Isoleucine [extracellular] → H+ [cytosol] + L-Isoleucine [cytosol]. Branched chain amino acid:H+ symporter (Isoleucine), no gene assigned.
- H+ [extracellular] + ocdca [extracellular] → H+ [cytosol] + ocdca [cytosol]. Octadecanoate transport via proton symport, no gene assigned.
- Lanosterol [extracellular] → Lanosterol [cytosol]. ATP-dependent permease AUS1, no gene assigned.
- NADP [extracellular] → NADP [cytosol]. NADP transporter, no gene assigned.
- H+ [extracellular] + Guanosine [extracellular] → H+ [cytosol] + Guanosine [cytosol]. Guanosine ion-coupled transport, no gene assigned.
- Sulfate [extracellular] + H+ [extracellular] → Sulfate [cytosol] + H+ [cytosol]. sulfate transport in via proton symport (EC 2.A.53.-.-), no gene assigned.
- Menaquinone 7 [extracellular] → Menaquinone 7 [cytosol]. Menaquinone transport, no gene assigned.
- CoA [extracellular] → CoA [cytosol]. CoA transporter, no gene assigned.
- Ca2+ [extracellular] + H+ [cytosol] → Ca2+ [cytosol] + H+ [extracellular]. calcium transport in/out via proton antiporter (EC 2.A.19.-.-), no gene assigned.
- H2O [cytosol] + ATP [cytosol] + Heme [extracellular] → ADP [cytosol] + Phosphate [cytosol] + Heme [cytosol] + H+ [cytosol]. Heme transport via ABC system, no gene assigned.
- H+ [extracellular] + Folate [extracellular] → H+ [cytosol] + Folate [cytosol]. folate transport via proton simport, no gene assigned.
- H2O [cytosol] + ATP [cytosol] + Spermidine [extracellular] → ADP [cytosol] + Phosphate [cytosol] + H+ [cytosol] + Spermidine [cytosol]. spermidine transport via ABC system (EC 3.6.3.31), no gene assigned.
- L-Tryptophan [extracellular] + H+ [extracellular] → L-Tryptophan [cytosol] + H+ [cytosol]. L-tryptophan transport in via proton symport (EC 2.A.3.1.-), no gene assigned.
- H+ [extracellular] + L-Valine [extracellular] → H+ [cytosol] + L-Valine [cytosol]. L-valine transport in via proton symport, no gene assigned.
- 2 H+ [extracellular] + Dephospho-CoA [extracellular] → 2 H+ [cytosol] + Dephospho-CoA [cytosol]. Dephospho-CoA transporter, no gene assigned.
- H+ [extracellular] + Thiamin [extracellular] → H+ [cytosol] + Thiamin [cytosol]. Thiamine transporter, no gene assigned.
- H2O [cytosol] + ATP [cytosol] + Cu2+ [extracellular] → ADP [cytosol] + Phosphate [cytosol] + Cu2+ [cytosol] + H+ [cytosol]. Copper transport via ABC system, encoded by 1624__SBML_DOTrSBML_DOT__peg_._1752 or 1624__SBML_DOTrSBML_DOT__peg_._43 or 1624__SBML_DOTrSBML_DOT__peg_._487 or 1624__SBML_DOTrSBML_DOT__peg_._544.
- H2O [cytosol] + ATP [cytosol] + Cu2+ [cytosol] → ADP [cytosol] + Phosphate [cytosol] + Cu2+ [extracellular] + H+ [cytosol]. Copper-transporting ATPase (EC 3.6.3.-, 3.6.3.4, 3.A.3.-.-), encoded by 1624__SBML_DOTrSBML_DOT__peg_._1752 or 1624__SBML_DOTrSBML_DOT__peg_._43 or 1624__SBML_DOTrSBML_DOT__peg_._487 or 1624__SBML_DOTrSBML_DOT__peg_._544.
- NADH [cytosol] + 3 H+ [cytosol] + Menaquinone 8 [cytosol] → NAD [cytosol] + 2 H+ [extracellular] + Menaquinol 8 [cytosol]. NADH dehydrogenase (menaquinone-8 & 2 protons) (EC 1.6.5.3), encoded by 1624__SBML_DOTrSBML_DOT__peg_._473.
- 0.5 O2 [cytosol] + 2 H+ [cytosol] + Menaquinol 8 [cytosol] → H2O [cytosol] + 2 H+ [extracellular] + Menaquinone 8 [cytosol]. cytochrome oxidase bd (menaquinol-8: 2 protons), encoded by 1624__SBML_DOTrSBML_DOT__peg_._879 or 1624__SBML_DOTrSBML_DOT__peg_._880.
- H2O [cytosol] + ATP [cytosol] + Mg [extracellular] → ADP [cytosol] + Phosphate [cytosol] + H+ [cytosol] + Mg [cytosol]. Mg2+-importing ATPase (EC 3.6.3.2, 7.2.2.m), no gene assigned.
- Mg [cytosol] ⇌ Mg [extracellular]. magnesium transport in/out via permease (no H+) (EC 1.A.35.-.-), encoded by 1624__SBML_DOTrSBML_DOT__peg_._1082.

Genes: 1624__SBML_DOTrSBML_DOT__peg_._879, 1624__SBML_DOTrSBML_DOT__peg_._1716, 1624__SBML_DOTrSBML_DOT__peg_._1728, 1624__SBML_DOTrSBML_DOT__peg_._1718, 1624__SBML_DOTrSBML_DOT__peg_._1727, 1624__SBML_DOTrSBML_DOT__peg_._1752, 1624__SBML_DOTrSBML_DOT__peg_._487, 1624__SBML_DOTrSBML_DOT__peg_._1534, 1624__SBML_DOTrSBML_DOT__peg_._535, 1624__SBML_DOTrSBML_DOT__peg_._537, 1624__SBML_DOTrSBML_DOT__peg_._536, 1624__SBML_DOTrSBML_DOT__peg_._539, 1624__SBML_DOTrSBML_DOT__peg_._552, 1624__SBML_DOTrSBML_DOT__peg_._85, 1624__SBML_DOTrSBML_DOT__peg_._1586, 1624__SBML_DOTrSBML_DOT__peg_._180, 1624__SBML_DOTrSBML_DOT__peg_._1748, 1624__SBML_DOTrSBML_DOT__peg_._764, 1624__SBML_DOTrSBML_DOT__peg_._43, 1624__SBML_DOTrSBML_DOT__peg_._544, 1624__SBML_DOTrSBML_DOT__peg_._1970, 1624__SBML_DOTrSBML_DOT__peg_._457, 1624__SBML_DOTrSBML_DOT__peg_._458, 1624__SBML_DOTrSBML_DOT__peg_._1823, 1624__SBML_DOTrSBML_DOT__peg_._1569, 1624__SBML_DOTrSBML_DOT__peg_._1570, 1624__SBML_DOTrSBML_DOT__peg_._1571, 1624__SBML_DOTrSBML_DOT__peg_._1572, 1624__SBML_DOTrSBML_DOT__peg_._1573, 1624__SBML_DOTrSBML_DOT__peg_._880, 1624__SBML_DOTrSBML_DOT__peg_._425, 1624__SBML_DOTrSBML_DOT__peg_._473, 1624__SBML_DOTrSBML_DOT__peg_._1659, 1624__SBML_DOTrSBML_DOT__peg_._1151, 1624__SBML_DOTrSBML_DOT__peg_._1939, 1624__SBML_DOTrSBML_DOT__peg_._948, 1624__SBML_DOTrSBML_DOT__peg_._761, 1624__SBML_DOTrSBML_DOT__peg_._92, 1624__SBML_DOTrSBML_DOT__peg_._94, 1624__SBML_DOTrSBML_DOT__peg_._1891, 1624__SBML_DOTrSBML_DOT__peg_._1214, 1624__SBML_DOTrSBML_DOT__peg_._1683, 1624__SBML_DOTrSBML_DOT__peg_._1215, 1624__SBML_DOTrSBML_DOT__peg_._1682, 1624__SBML_DOTrSBML_DOT__peg_._1216, 1624__SBML_DOTrSBML_DOT__peg_._1681, 1624__SBML_DOTrSBML_DOT__peg_._1771, 1624__SBML_DOTrSBML_DOT__peg_._372, 1624__SBML_DOTrSBML_DOT__peg_._476, 1624__SBML_DOTrSBML_DOT__peg_._954, 1624__SBML_DOTrSBML_DOT__peg_._968, 1624__SBML_DOTrSBML_DOT__peg_._1082, 1624__SBML_DOTrSBML_DOT__peg_._86, 1624__SBML_DOTrSBML_DOT__peg_._350, 1624__SBML_DOTrSBML_DOT__peg_._1620, 1624__SBML_DOTrSBML_DOT__peg_._1667, 1624__SBML_DOTrSBML_DOT__peg_._1112, 1624__SBML_DOTrSBML_DOT__peg_._1507, 1624__SBML_DOTrSBML_DOT__peg_._962

Subsystem: Transport